Biosynthesis of cofactors - Methanococcus maripaludis C5
KEGG pathway mmq01240
Organism: Methanococcus maripaludis C5 (Prokaryotes > Archaea > Methanobacteriota > Methanococcus)
Derived from the reference map by orthology, which does not show that the pathway is active here.
Class: Pathway map

Cobalamin biosynthesis, anaerobic, uroporphyrinogen III => sirohydrochlorin => cobyrinate a,c-diamide (module M00924, complete in this genome)
1. Uroporphyrinogen III => Precorrin 2. 2 S-Adenosyl-L-methionine + Uroporphyrinogen III <=> 2 S-Adenosyl-L-homocysteine + Precorrin 2 (R03194, EC 2.1.1.107). Catalysed by uroporphyrin-III C-methyltransferase: MmarC5_0789.
2. Precorrin 2 => Sirohydrochlorin. Precorrin 2 + NAD+ <=> Sirohydrochlorin + NADH + H+ (R03947, EC 1.3.1.76). Catalysed by precorrin-2 dehydrogenase: MmarC5_1587.
3. Sirohydrochlorin => Cobalt-sirohydrochlorin. Sirohydrochlorin + Cobalt ion <=> Cobalt-sirohydrochlorin + 2 H+ (R05807, EC 4.99.1.3). Catalysed by sirohydrochlorin cobalto/nickelchelatase: MmarC5_1511.
4. Cobalt-sirohydrochlorin => Cobalt-factor III. Cobalt-sirohydrochlorin + S-Adenosyl-L-methionine <=> Cobalt-factor III + S-Adenosyl-L-homocysteine (R05808, EC 2.1.1.151). Catalysed by precorrin-2/cobalt-factor-2 C20-methyltransferase: MmarC5_1355.
5. Cobalt-factor III => Cobalt-precorrin 4. S-Adenosyl-L-methionine + Cobalt-factor III + Reduced acceptor <=> S-Adenosyl-L-homocysteine + Cobalt-precorrin 4 + Acceptor (R11580, EC 2.1.1.272). Catalysed by precorrin-3B C17-methyltransferase / cobalt-factor III methyltransferase: MmarC5_0760.
6. Cobalt-precorrin 4 => Cobalt-precorrin 5A. Cobalt-precorrin 4 + S-Adenosyl-L-methionine <=> Cobalt-precorrin 5A + S-Adenosyl-L-homocysteine (R05810, EC 2.1.1.271). Catalysed by precorrin-4/cobalt-precorrin-4 C11-methyltransferase: MmarC5_1747.
7. Cobalt-precorrin 5A => Cobalt-precorrin 5B. Cobalt-precorrin 5A + H2O <=> Cobalt-precorrin 5B + Acetaldehyde (R07772, EC 3.7.1.12). Catalysed by cobalt-precorrin 5A hydrolase: MmarC5_1818.
8. Cobalt-precorrin 5B => Cobalt-precorrin 6. Cobalt-precorrin 5B + S-Adenosyl-L-methionine <=> Cobalt-precorrin 6 + S-Adenosyl-L-homocysteine (R07773, EC 2.1.1.195). Catalysed by cobalt-precorrin-5B (C1)-methyltransferase: MmarC5_0387.
9. Cobalt-precorrin 6 => Cobalt-dihydro-precorrin 6. Cobalt-precorrin 6 + NADH + H+ <=> Cobalt-dihydro-precorrin 6 + NAD+ (R05812, EC 1.3.1.106). Catalysed by precorrin-6A/cobalt-precorrin-6A reductase: MmarC5_1007.
10. Cobalt-dihydro-precorrin 6 => Cobalt-precorrin 7. Cobalt-dihydro-precorrin 6 + S-Adenosyl-L-methionine <=> Cobalt-precorrin 7 + S-Adenosyl-L-homocysteine + CO2 (R07774, EC 2.1.1.196). Catalysed by cobalt-precorrin-6B (C15)-methyltransferase: MmarC5_0369.
11. Cobalt-precorrin 7 => Cobalt-precorrin 8. Cobalt-precorrin 7 + S-Adenosyl-L-methionine <=> Cobalt-precorrin 8 + S-Adenosyl-L-homocysteine (R07775, EC 2.1.1.289). Catalysed by cobalt-precorrin-7 (C5)-methyltransferase: MmarC5_0364.
12. Cobalt-precorrin 8 <=> Cobyrinate (R05814, EC 5.4.99.60). Catalysed by precorrin-8X/cobalt-precorrin-8 methylmutase: MmarC5_1343.
13. Cobyrinate => Cob(II)yrinate a,c diamide. Cobyrinate + 2 L-Glutamine + 2 ATP + 2 H2O <=> Cob(II)yrinate a,c diamide + 2 L-Glutamate + 2 ADP + 2 Orthophosphate (R05815, EC 6.3.5.11). Catalysed by cobyrinic acid a,c-diamide synthase: MmarC5_0100.

2-Oxocarboxylic acid chain extension, 2-oxoglutarate => 2-oxoadipate => 2-oxopimelate => 2-oxosuberate (module M00608, complete in this genome)
1. 2-Oxoglutarate + Acetyl-CoA => (R)-2-Hydroxybutane-1,2,4-tricarboxylate. Acetyl-CoA + H2O + 2-Oxoglutarate <=> (R)-2-Hydroxybutane-1,2,4-tricarboxylate + CoA (R00271, EC 2.3.3.14). Catalysed by methanogen homocitrate synthase: MmarC5_1522.
2. (R)-2-Hydroxybutane-1,2,4-tricarboxylate => (Z)-But-1-ene-1,2,4-tricarboxylate. (R)-2-Hydroxybutane-1,2,4-tricarboxylate <=> (Z)-But-1-ene-1,2,4-tricarboxylate + H2O (R03444, EC 4.2.1.114). Catalysed by methanogen homoaconitase large subunit: MmarC5_0098; methanogen homoaconitase small subunit: MmarC5_1257.
3. (Z)-But-1-ene-1,2,4-tricarboxylate => Homoisocitrate. Homoisocitrate <=> (Z)-But-1-ene-1,2,4-tricarboxylate + H2O (R04371, EC 4.2.1.114). Catalysed by methanogen homoaconitase large subunit: MmarC5_0098; methanogen homoaconitase small subunit: MmarC5_1257.
- Alternative to steps 2-3: (R)-2-Hydroxybutane-1,2,4-tricarboxylate <=> Homoisocitrate (R09720, EC 4.2.1.114). Catalysed by methanogen homoaconitase large subunit: MmarC5_0098; methanogen homoaconitase small subunit: MmarC5_1257.
4. Homoisocitrate => 2-Oxoadipate. Homoisocitrate + NAD+ <=> 2-Oxoadipate + CO2 + NADH + H+ (R01934, EC 1.1.1.87). Catalysed by methanogen homoisocitrate dehydrogenase: MmarC5_0688.
5. 2-Oxoadipate + Acetyl-CoA => (R)-(Homo)2-citrate. 2-Oxoadipate + Acetyl-CoA + H2O <=> (R)-(Homo)2-citrate + CoA (R08331, EC 2.3.3.-). Catalysed by methanogen homocitrate synthase: MmarC5_1522.
6. (R)-(Homo)2-citrate => cis-(Homo)2-aconitate. (R)-(Homo)2-citrate <=> cis-(Homo)2-aconitate + H2O (R10392, EC 4.2.1.114). Catalysed by methanogen homoaconitase large subunit: MmarC5_0098; methanogen homoaconitase small subunit: MmarC5_1257.
7. cis-(Homo)2-aconitate => (-)-threo-Iso(homo)2-citrate. cis-(Homo)2-aconitate + H2O <=> (-)-threo-Iso(homo)2-citrate (R10393, EC 4.2.1.114). Catalysed by methanogen homoaconitase large subunit: MmarC5_0098; methanogen homoaconitase small subunit: MmarC5_1257.
- Alternative to steps 6-7: (R)-(Homo)2-citrate <=> (-)-threo-Iso(homo)2-citrate (R10391, EC 4.2.1.114). Catalysed by methanogen homoaconitase large subunit: MmarC5_0098; methanogen homoaconitase small subunit: MmarC5_1257.
8. (-)-threo-Iso(homo)2-citrate => 2-Oxopimelate. (-)-threo-Iso(homo)2-citrate + NAD+ <=> 2-Oxopimelate + CO2 + NADH + H+ (R08214, EC 1.1.1.-). Catalysed by methanogen homoisocitrate dehydrogenase: MmarC5_0688.
9. 2-Oxopimelate + Acetyl-CoA => (R)-(Homo)3-citrate. 2-Oxopimelate + Acetyl-CoA + H2O <=> (R)-(Homo)3-citrate + CoA (R08332, EC 2.3.3.-). Catalysed by methanogen homocitrate synthase: MmarC5_1522.
10. (R)-(Homo)3-citrate => cis-(Homo)3-aconitate. (R)-(Homo)3-citrate <=> cis-(Homo)3-aconitate + H2O (R10395, EC 4.2.1.114). Catalysed by methanogen homoaconitase large subunit: MmarC5_0098; methanogen homoaconitase small subunit: MmarC5_1257.
11. cis-(Homo)3-aconitate => (-)-threo-Iso(homo)3-citrate. cis-(Homo)3-aconitate + H2O <=> (-)-threo-Iso(homo)3-citrate (R10396, EC 4.2.1.114). Catalysed by methanogen homoaconitase large subunit: MmarC5_0098; methanogen homoaconitase small subunit: MmarC5_1257.
- Alternative to steps 10-11: (R)-(Homo)3-citrate <=> (-)-threo-Iso(homo)3-citrate (R10394, EC 4.2.1.114). Catalysed by methanogen homoaconitase large subunit: MmarC5_0098; methanogen homoaconitase small subunit: MmarC5_1257.
12. (-)-threo-Iso(homo)3-citrate => 2-Oxosuberate. (-)-threo-Iso(homo)3-citrate + NAD+ <=> 2-Oxosuberate + CO2 + NADH + H+ (R08215, EC 1.1.1.-). Catalysed by methanogen homoisocitrate dehydrogenase: MmarC5_0688.

De novo pyrimidine biosynthesis, glutamine (+ PRPP) => UMP (module M00051, complete in this genome)
1. L-Glutamine => Carbamoyl phosphate. 2 ATP + L-Glutamine + HCO3- + H2O <=> 2 ADP + Orthophosphate + L-Glutamate + Carbamoyl phosphate (R00575, EC 6.3.5.5). Catalysed by carbamoyl-phosphate synthase large subunit: MmarC5_0581; carbamoyl-phosphate synthase small subunit: MmarC5_1820.
2. Carbamoyl phosphate => N-Carbamoyl-L-aspartate. Carbamoyl phosphate + L-Aspartate <=> Orthophosphate + N-Carbamoyl-L-aspartate (R01397, EC 2.1.3.2). Catalysed by aspartate carbamoyltransferase catalytic subunit: MmarC5_1750; aspartate carbamoyltransferase regulatory subunit: MmarC5_0480.
3. N-Carbamoyl-L-aspartate => (S)-Dihydroorotate. (S)-Dihydroorotate + H2O <=> N-Carbamoyl-L-aspartate (R01993, EC 3.5.2.3). Catalysed by dihydroorotase: MmarC5_0585.
4. (S)-Dihydroorotate => Orotate. (S)-Dihydroorotate + NAD+ <=> Orotate + H+ + NADH (R01869, EC 1.3.1.14). Catalysed by dihydroorotate dehydrogenase electron transfer subunit: MmarC5_0726; dihydroorotate dehydrogenase (NAD+) catalytic subunit: MmarC5_1198.
5. Orotate + 5-Phospho-alpha-D-ribose 1-diphosphate => Orotidine 5'-phosphate. Orotidine 5'-phosphate + Diphosphate <=> Orotate + 5-Phospho-alpha-D-ribose 1-diphosphate (R01870, EC 2.4.2.10). Catalysed by orotate phosphoribosyltransferase: MmarC5_0085.
6. Orotidine 5'-phosphate => UMP. Orotidine 5'-phosphate <=> UMP + CO2 (R00965, EC 4.1.1.23). Catalysed by orotidine-5'-phosphate decarboxylase: MmarC5_1004.

F420 biosynthesis, archaea (module M00378, complete in this genome)
1. 5-Amino-6-(1-D-ribitylamino)uracil => 5-Amino-5-(4-hydroxybenzyl)-6-(D-ribitylimino)-5,6-dihydrouracil. 5-Amino-6-(1-D-ribitylamino)uracil + L-Tyrosine + S-Adenosyl-L-methionine <=> 5-Amino-5-(4-hydroxybenzyl)-6-(D-ribitylimino)-5,6-dihydrouracil + Iminoglycine + L-Methionine + 5'-Deoxyadenosine (R12161, EC 2.5.1.147). Catalysed by 5-amino-6-(D-ribitylamino)uracil---L-tyrosine 4-hydroxyphenyl transferase: MmarC5_1620, MmarC5_1621.
2. 5-Amino-5-(4-hydroxybenzyl)-6-(D-ribitylimino)-5,6-dihydrouracil => 7,8-Didemethyl-8-hydroxy-5-deazariboflavin. 5-Amino-5-(4-hydroxybenzyl)-6-(D-ribitylimino)-5,6-dihydrouracil + S-Adenosyl-L-methionine <=> 7,8-Didemethyl-8-hydroxy-5-deazariboflavin + Ammonia + L-Methionine + 5'-Deoxyadenosine (R12162, EC 4.3.1.32). Catalysed by 7,8-didemethyl-8-hydroxy-5-deazariboflavin synthase: MmarC5_0684.
3. New starting compound: (2S)-2-Phospholactate => (2S)-Lactyl-2-diphospho-5'-guanosine. (2S)-2-Phospholactate + GTP <=> (2S)-Lactyl-2-diphospho-5'-guanosine + Diphosphate (R09397, EC 2.7.7.68). Catalysed by 2-phospho-L-lactate/phosphoenolpyruvate guanylyltransferase: MmarC5_1561.
4. (2S)-Lactyl-2-diphospho-5'-guanosine + 7,8-Didemethyl-8-hydroxy-5-deazariboflavin => Coenzyme F420-0. 7,8-Didemethyl-8-hydroxy-5-deazariboflavin + (2S)-Lactyl-2-diphospho-5'-guanosine <=> Coenzyme F420-0 + GMP (R09398, EC 2.7.8.28). Catalysed by LPPG:FO 2-phospho-L-lactate transferase: MmarC5_1234.
5. Coenzyme F420-0 => Coenzyme F420-1. Coenzyme F420-0 + GTP + L-Glutamate <=> Coenzyme F420-1 + GDP + Orthophosphate (R09399, EC 6.3.2.31). Catalysed by coenzyme F420-0:L-glutamate ligase / coenzyme F420-1:gamma-L-glutamate ligase: MmarC5_0744.
6. Coenzyme F420-1 => Coenzyme F420. Coenzyme F420-1 + GTP + L-Glutamate <=> Coenzyme F420 + GDP + Orthophosphate (R09400, EC 6.3.2.34). Catalysed by coenzyme F420-0:L-glutamate ligase / coenzyme F420-1:gamma-L-glutamate ligase: MmarC5_0744.

Pyrimidine ribonucleotide biosynthesis, UMP => UDP/UTP,CDP/CTP (module M00052, complete in this genome)
1. UMP <=> UDP. ATP + UMP <=> ADP + UDP (R00158, EC 2.7.4.22). Catalysed by uridylate kinase: MmarC5_1253.
2. UDP <=> UTP. ATP + UDP <=> ADP + UTP (R00156, EC 2.7.4.6). Catalysed by nucleoside-diphosphate kinase: MmarC5_1390.
3. UTP => CTP. ATP + UTP + Ammonia <=> ADP + Orthophosphate + CTP (R00571, EC 6.3.4.2). Catalysed by CTP synthase: MmarC5_0701. Alternatively: ATP + UTP + L-Glutamine + H2O <=> ADP + Orthophosphate + CTP + L-Glutamate (R00573, EC 6.3.4.2). Catalysed by CTP synthase: MmarC5_0701.
4. CTP <=> CDP. ATP + CDP <=> ADP + CTP (R00570, EC 2.7.4.6). Catalysed by nucleoside-diphosphate kinase: MmarC5_1390.

Biotin biosynthesis, pimeloyl-ACP/CoA => biotin (module M00123, complete in this genome)
1. Pimeloyl-[acyl-carrier protein] => 8-Amino-7-oxononanoate. Pimeloyl-[acyl-carrier protein] + L-Alanine <=> 8-Amino-7-oxononanoate + Acyl-carrier protein + CO2 (R10124, EC 2.3.1.47). Catalysed by 8-amino-7-oxononanoate synthase: MmarC5_0002.
2. New starting compound: Pimeloyl-CoA => 8-Amino-7-oxononanoate. Pimeloyl-CoA + L-Alanine <=> 8-Amino-7-oxononanoate + CoA + CO2 (R03210, EC 2.3.1.47). Catalysed by 8-amino-7-oxononanoate synthase: MmarC5_0002.
3. 8-Amino-7-oxononanoate => 7,8-Diaminononanoate. S-Adenosyl-L-methionine + 8-Amino-7-oxononanoate <=> S-Adenosyl-4-methylthio-2-oxobutanoate + 7,8-Diaminononanoate (R03231, EC 2.6.1.62). Catalysed by adenosylmethionine---8-amino-7-oxononanoate aminotransferase: MmarC5_0670.
4. 7,8-Diaminononanoate => Dethiobiotin. ATP + 7,8-Diaminononanoate + CO2 <=> ADP + Orthophosphate + Dethiobiotin (R03182, EC 6.3.3.3). Catalysed by dethiobiotin synthetase: MmarC5_0003.
5. Dethiobiotin => Biotin. Dethiobiotin + Sulfur donor + 2 S-Adenosyl-L-methionine + 2 e- + 2 H+ <=> Biotin + 2 L-Methionine + 2 5'-Deoxyadenosine (R01078, EC 2.8.1.6). Catalysed by biotin synthase: MmarC5_0353, MmarC5_1552.

Molybdenum cofactor biosynthesis, GTP => molybdenum cofactor (module M00880, complete in this genome)
1. GTP => (8S)-3',8-Cyclo-7,8-dihydroguanosine 5'-triphosphate. GTP + S-Adenosyl-L-methionine + Reduced acceptor <=> (8S)-3',8-Cyclo-7,8-dihydroguanosine 5'-triphosphate + 5'-Deoxyadenosine + L-Methionine + Acceptor (R09394, EC 4.1.99.22). Catalysed by GTP 3',8-cyclase: MmarC5_1036.
2. (8S)-3',8-Cyclo-7,8-dihydroguanosine 5'-triphosphate => Precursor Z. (8S)-3',8-Cyclo-7,8-dihydroguanosine 5'-triphosphate + H2O <=> Precursor Z + Diphosphate (R11372, EC 4.6.1.17). Catalysed by cyclic pyranopterin monophosphate synthase: MmarC5_0528.
3. Precursor Z => Molybdopterin. Precursor Z + 2 Thiocarboxy-[sulfur-carrier protein] <=> Molybdopterin + 2 Sulfur-carrier protein (R09395, EC 2.8.1.12). Catalysed by molybdopterin synthase catalytic subunit: MmarC5_0356.
4. Molybdopterin => Adenylated molybdopterin. ATP + Molybdopterin <=> Diphosphate + Adenylated molybdopterin (R09726, EC 2.7.7.75). Catalysed by molybdopterin adenylyltransferase: MmarC5_0092.
5. Adenylated molybdopterin => Molybdoenzyme molybdenum cofactor. Adenylated molybdopterin + Molybdate <=> Molybdoenzyme molybdenum cofactor + AMP + H2O (R09735, EC 2.10.1.1). Catalysed by molybdopterin molybdotransferase: MmarC5_1062, MmarC5_1448, MmarC5_1790.

Thiamine biosynthesis, archaea, AIR (+ NAD+) => TMP/TPP (module M00896, complete in this genome)
1. Glycine + NAD+ => ADP-5-ethyl-4-methylthiazole-2-carboxylate. NAD+ + Glycine + Hydrogen sulfide <=> Nicotinamide + ADP-5-ethyl-4-methylthiazole-2-carboxylate + 3 H2O (R12026, EC 2.4.2.59). Catalysed by sulfide-dependent adenosine diphosphate thiazole synthase: MmarC5_0226.
2. ADP-5-ethyl-4-methylthiazole-2-carboxylate => 2-(2-Carboxy-4-methylthiazol-5-yl)ethyl phosphate. Reaction R10711. No gene is listed for this step.
3. New starting compound: Aminoimidazole ribotide => 4-Amino-2-methyl-5-(phosphooxymethyl)pyrimidine. Aminoimidazole ribotide + S-Adenosyl-L-methionine <=> 4-Amino-2-methyl-5-(phosphooxymethyl)pyrimidine + 5'-Deoxyadenosine + L-Methionine + Formate + CO (R03472, EC 4.1.99.17). Catalysed by phosphomethylpyrimidine synthase: MmarC5_1489.
4. 4-Amino-2-methyl-5-(phosphooxymethyl)pyrimidine => 4-Amino-5-hydroxymethyl-2-methylpyrimidine diphosphate. ATP + 4-Amino-2-methyl-5-(phosphooxymethyl)pyrimidine <=> ADP + 4-Amino-5-hydroxymethyl-2-methylpyrimidine diphosphate (R04509, EC 2.7.4.7). Catalysed by hydroxymethylpyrimidine kinase / phosphomethylpyrimidine kinase / thiamine-phosphate diphosphorylase: MmarC5_1769.
5. 4-Amino-5-hydroxymethyl-2-methylpyrimidine diphosphate + 2-(2-Carboxy-4-methylthiazol-5-yl)ethyl phosphate => Thiamin monophosphate. 4-Amino-5-hydroxymethyl-2-methylpyrimidine diphosphate + 2-(2-Carboxy-4-methylthiazol-5-yl)ethyl phosphate <=> Thiamin monophosphate + Diphosphate + CO2 (R10712, EC 2.5.1.3). Catalysed by thiamine-phosphate pyrophosphorylase: MmarC5_0446; hydroxymethylpyrimidine kinase / phosphomethylpyrimidine kinase / thiamine-phosphate diphosphorylase: MmarC5_1769.
6. Thiamin monophosphate => Thiamin diphosphate. ATP + Thiamin monophosphate <=> ADP + Thiamin diphosphate (R00617, EC 2.7.4.16). Catalysed by thiamine-monophosphate kinase: MmarC5_0460.

Coenzyme M biosynthesis (module M00358, complete in this genome)
1. Phosphoenolpyruvate => (2R)-O-Phospho-3-sulfolactate. (2R)-O-Phospho-3-sulfolactate <=> Sulfite + Phosphoenolpyruvate (R07476, EC 4.4.1.19). Catalysed by phosphosulfolactate synthase: MmarC5_1399.
2. (2R)-O-Phospho-3-sulfolactate => (2R)-3-Sulfolactate. (2R)-O-Phospho-3-sulfolactate + H2O <=> (2R)-3-Sulfolactate + Orthophosphate (R05789, EC 3.1.3.71). Catalysed by 2-phosphosulfolactate phosphatase: MmarC5_1514.
3. (2R)-3-Sulfolactate => 3-Sulfopyruvate. (2R)-3-Sulfolactate + NAD+ <=> 3-Sulfopyruvate + NADH + H+ (R07136, EC 1.1.1.337). Catalysed by L-2-hydroxycarboxylate dehydrogenase (NAD+): MmarC5_0451.
4. 3-Sulfopyruvate => Sulfoacetaldehyde. 3-Sulfopyruvate <=> Sulfoacetaldehyde + CO2 (R05774, EC 4.1.1.79). Catalysed by sulfopyruvate decarboxylase subunit alpha: MmarC5_1227; sulfopyruvate decarboxylase subunit beta: MmarC5_1717.
5. Sulfoacetaldehyde => Coenzyme M. Reaction R09153. No gene is listed for this step.

Adenine ribonucleotide biosynthesis, IMP => ADP,ATP (module M00049, complete in this genome)
1. IMP => N6-(1,2-Dicarboxyethyl)-AMP. GTP + IMP + L-Aspartate <=> GDP + Orthophosphate + N6-(1,2-Dicarboxyethyl)-AMP (R01135, EC 6.3.4.4). Catalysed by adenylosuccinate synthase: MmarC5_0146.
2. N6-(1,2-Dicarboxyethyl)-AMP => AMP. N6-(1,2-Dicarboxyethyl)-AMP <=> Fumarate + AMP (R01083, EC 4.3.2.2). Catalysed by adenylosuccinate lyase: MmarC5_0794.
3. AMP => ADP. ATP + AMP <=> 2 ADP (R00127, EC 2.7.4.3). Catalysed by adenylate kinase: MmarC5_0562; adenylate kinase: MmarC5_0041.
4. ADP => ATP. ATP + NDP <=> ADP + Nucleoside triphosphate (R00331, EC 2.7.4.6). Catalysed by nucleoside-diphosphate kinase: MmarC5_1390.

Cobalamin biosynthesis, aerobic, uroporphyrinogen III => precorrin 2 => cobyrinate a,c-diamide (module M00925, partly present)
1. Uroporphyrinogen III => Precorrin 2. Reaction R03194 (MmarC5_0789), as in step 1 of module M00924.
2. Precorrin 2 => Precorrin 3A. S-Adenosyl-L-methionine + Precorrin 2 <=> S-Adenosyl-L-homocysteine + Precorrin 3A + H+ (R03948, EC 2.1.1.130). Catalysed by precorrin-2/cobalt-factor-2 C20-methyltransferase: MmarC5_1355.
3. Precorrin 3A => Precorrin 3B. Reaction R05217. No gene is listed for this step.
4. Precorrin 3B => Precorrin 4. S-Adenosyl-L-methionine + Precorrin 3B <=> S-Adenosyl-L-homocysteine + Precorrin 4 (R05180, EC 2.1.1.131). Catalysed by precorrin-3B C17-methyltransferase / cobalt-factor III methyltransferase: MmarC5_0760.
5. Precorrin 4 => Precorrin 5. S-Adenosyl-L-methionine + Precorrin 4 <=> S-Adenosyl-L-homocysteine + Precorrin 5 (R05181, EC 2.1.1.133). Catalysed by precorrin-4/cobalt-precorrin-4 C11-methyltransferase: MmarC5_1747.
6. Precorrin 5 => Precorrin 6X. Reaction R05219. No gene is listed for this step.
7. Precorrin 6X => Precorrin 6Y. Precorrin 6Y + NADP+ <=> Precorrin 6X + NADPH + H+ (R05150, EC 1.3.1.54). Catalysed by precorrin-6A/cobalt-precorrin-6A reductase: MmarC5_1007.
8. Precorrin 6Y => Precorrin 8X. Reaction R05149. No gene is listed for this step.
9. Precorrin 8X <=> Hydrogenobyrinate (R05177, EC 5.4.99.61). Catalysed by precorrin-8X/cobalt-precorrin-8 methylmutase: MmarC5_1343.
10. Hydrogenobyrinate => Hydrogenobyrinate a,c diamide. Hydrogenobyrinate + 2 L-Glutamine + 2 ATP + 2 H2O <=> Hydrogenobyrinate a,c diamide + 2 Orthophosphate + 2 L-Glutamate + 2 ADP (R05224, EC 6.3.5.9). Catalysed by cobyrinic acid a,c-diamide synthase: MmarC5_0100.
11. Hydrogenobyrinate a,c diamide => Cob(II)yrinate a,c diamide. Hydrogenobyrinate a,c diamide + Cobalt ion + ATP + H2O <=> Cob(II)yrinate a,c diamide + Orthophosphate + ADP + H+ (R05227, EC 6.6.1.2). Catalysed by cobaltochelatase CobN: MmarC5_0820, MmarC5_1481.

Heme biosynthesis, plants and bacteria, glutamate => heme (module M00121, partly present)
1. L-Glutamate => L-Glutamyl-tRNA(Glu). tRNA(Glu) + L-Glutamate + ATP <=> L-Glutamyl-tRNA(Glu) + Diphosphate + AMP (R05578, EC 6.1.1.17). Catalysed by glutamyl-tRNA synthetase: MmarC5_0583.
2. L-Glutamyl-tRNA(Glu) => (S)-4-Amino-5-oxopentanoate. L-Glutamyl-tRNA(Glu) + NADPH + H+ <=> (S)-4-Amino-5-oxopentanoate + tRNA(Glu) + NADP+ (R04109, EC 1.2.1.70). Catalysed by glutamyl-tRNA reductase: MmarC5_1588.
3. (S)-4-Amino-5-oxopentanoate => 5-Aminolevulinate. 5-Aminolevulinate <=> (S)-4-Amino-5-oxopentanoate (R02272, EC 5.4.3.8). Catalysed by glutamate-1-semialdehyde 2,1-aminomutase: MmarC5_1468.
4. 5-Aminolevulinate => Porphobilinogen. 2 5-Aminolevulinate <=> Porphobilinogen + 2 H2O (R00036, EC 4.2.1.24). Catalysed by porphobilinogen synthase: MmarC5_0333.
5. Porphobilinogen => Hydroxymethylbilane. 4 Porphobilinogen + H2O <=> Hydroxymethylbilane + 4 Ammonia (R00084, EC 2.5.1.61). Catalysed by hydroxymethylbilane synthase: MmarC5_0680.
6. Hydroxymethylbilane => Uroporphyrinogen III. Hydroxymethylbilane <=> Uroporphyrinogen III + H2O (R03165, EC 4.2.1.75). Catalysed by uroporphyrinogen-III synthase: MmarC5_1244.
7. Uroporphyrinogen III => Coproporphyrinogen III. Uroporphyrinogen III <=> Coproporphyrinogen III + 4 CO2 (R03197, EC 4.1.1.37). Catalysed by uroporphyrinogen decarboxylase: MmarC5_0839.
8. Coproporphyrinogen III => Protoporphyrinogen IX. Reaction R03220 or R06895. No gene is listed for this step.
9. Protoporphyrinogen IX => Protoporphyrin. Reaction R03222 or R09489 or R12605. No gene is listed for this step.
10. Protoporphyrin => Heme. Reaction R00310. No gene is listed for this step.

Riboflavin biosynthesis, fungi, GTP => riboflavin/FMN/FAD (module M00911, partly present)
1. GTP => 2,5-Diamino-6-(5-phospho-D-ribosylamino)pyrimidin-4(3H)-one. Reaction R00425. No gene is listed for this step.
2. 2,5-Diamino-6-(5-phospho-D-ribosylamino)pyrimidin-4(3H)-one => 2,5-Diamino-6-(5-phospho-D-ribitylamino)pyrimidin-4(3H)-one. 2,5-Diamino-6-(5-phospho-D-ribosylamino)pyrimidin-4(3H)-one + NADH + H+ <=> 2,5-Diamino-6-(5-phospho-D-ribitylamino)pyrimidin-4(3H)-one + NAD+ (R09375, EC 1.1.1.302). Catalysed by 2,5-diamino-6-(ribosylamino)-4(3H)-pyrimidinone 5'-phosphate reductase: MmarC5_0230. Alternatively: 2,5-Diamino-6-(5-phospho-D-ribosylamino)pyrimidin-4(3H)-one + NADPH + H+ <=> 2,5-Diamino-6-(5-phospho-D-ribitylamino)pyrimidin-4(3H)-one + NADP+ (R09376, EC 1.1.1.302). Catalysed by 2,5-diamino-6-(ribosylamino)-4(3H)-pyrimidinone 5'-phosphate reductase: MmarC5_0230.
3. 2,5-Diamino-6-(5-phospho-D-ribitylamino)pyrimidin-4(3H)-one => 5-Amino-6-(5'-phospho-D-ribitylamino)uracil. Reaction R09377. No gene is listed for this step.
4. 5-Amino-6-(5'-phospho-D-ribitylamino)uracil => 5-Amino-6-(1-D-ribitylamino)uracil. Reaction R07280. No gene is listed for this step.
5. New starting compound: D-Ribulose 5-phosphate => L-3,4-Dihydroxybutan-2-one 4-phosphate. D-Ribulose 5-phosphate <=> L-3,4-Dihydroxybutan-2-one 4-phosphate + Formate (R07281, EC 4.1.99.12). Catalysed by 3,4-dihydroxy 2-butanone 4-phosphate synthase: MmarC5_1493.
6. 5-Amino-6-(1-D-ribitylamino)uracil + L-3,4-Dihydroxybutan-2-one 4-phosphate => 6,7-Dimethyl-8-(D-ribityl)lumazine. 5-Amino-6-(1-D-ribitylamino)uracil + L-3,4-Dihydroxybutan-2-one 4-phosphate <=> 6,7-Dimethyl-8-(D-ribityl)lumazine + 2 H2O + Orthophosphate (R04457, EC 2.5.1.78). Catalysed by 6,7-dimethyl-8-ribityllumazine synthase: MmarC5_1630.
7. 6,7-Dimethyl-8-(D-ribityl)lumazine => Riboflavin. 2 6,7-Dimethyl-8-(D-ribityl)lumazine <=> Riboflavin + 5-Amino-6-(1-D-ribitylamino)uracil (R00066, EC 2.5.1.9). Catalysed by riboflavin synthase: MmarC5_1495.
8. Riboflavin => FMN. Reaction R00549. No gene is listed for this step.
9. FMN => FAD. Reaction R00161. No gene is listed for this step.

Coenzyme A biosynthesis, archaea, 2-oxoisovalerate => 4-phosphopantoate => CoA (module M00914, partly present)
1. 3-Methyl-2-oxobutanoic acid => 2-Dehydropantoate. Reaction R01226. No gene is listed for this step.
2. 2-Dehydropantoate => (R)-Pantoate. Reaction R02472. No gene is listed for this step.
3. (R)-Pantoate => (R)-4-Phosphopantoate. ATP + (R)-Pantoate <=> ADP + (R)-4-Phosphopantoate (R09378, EC 2.7.1.169). Catalysed by pantoate kinase: MmarC5_1240.
4. (R)-4-Phosphopantoate => D-4'-Phosphopantothenate. ATP + (R)-4-Phosphopantoate + beta-Alanine <=> AMP + Diphosphate + D-4'-Phosphopantothenate (R09379, EC 6.3.2.36). Catalysed by 4-phosphopantoate---beta-alanine ligase: MmarC5_0287.
5. D-4'-Phosphopantothenate => (R)-4'-Phosphopantothenoyl-L-cysteine. CTP + D-4'-Phosphopantothenate + L-Cysteine <=> CMP + Diphosphate + (R)-4'-Phosphopantothenoyl-L-cysteine (R04231, EC 6.3.2.5). Catalysed by phosphopantothenoylcysteine decarboxylase / phosphopantothenate---cysteine ligase: MmarC5_1802.
6. (R)-4'-Phosphopantothenoyl-L-cysteine => Pantetheine 4'-phosphate. (R)-4'-Phosphopantothenoyl-L-cysteine <=> Pantetheine 4'-phosphate + CO2 (R03269, EC 4.1.1.36). Catalysed by phosphopantothenoylcysteine decarboxylase / phosphopantothenate---cysteine ligase: MmarC5_1802.
7. Pantetheine 4'-phosphate => Dephospho-CoA. ATP + Pantetheine 4'-phosphate <=> Diphosphate + Dephospho-CoA (R03035, EC 2.7.7.3). Catalysed by pantetheine-phosphate adenylyltransferase: MmarC5_0491.
8. Dephospho-CoA => CoA. GTP + Dephospho-CoA <=> GDP + CoA (R12608, EC 2.7.1.237). Catalysed by GTP-dependent dephospho-CoA kinase: MmarC5_1195.

Methanofuran biosynthesis (module M00935, partly present)
1. D-Glyceraldehyde 3-phosphate => (5-Formylfuran-3-yl)methyl phosphate. (5-Formylfuran-3-yl)methyl phosphate + Orthophosphate + 2 H2O <=> 2 D-Glyceraldehyde 3-phosphate (R10935, EC 4.2.3.153). Catalysed by (5-formylfuran-3-yl)methyl phosphate synthase: MmarC5_0868.
2. (5-Formylfuran-3-yl)methyl phosphate => [5-(Aminomethyl)furan-3-yl]methyl phosphate. Reaction R11038. No gene is listed for this step.
3. [5-(Aminomethyl)furan-3-yl]methyl phosphate => [5-(Aminomethyl)furan-3-yl]methyl diphosphate. [5-(Aminomethyl)furan-3-yl]methyl phosphate + ATP <=> [5-(Aminomethyl)furan-3-yl]methyl diphosphate + ADP (R11039, EC 2.7.4.31). Catalysed by 5-(aminomethyl)-3-furanmethanol phosphate kinase: MmarC5_0179.
4. New starting compound: L-Tyrosine => Tyramine. L-Tyrosine <=> Tyramine + CO2 (R00736, EC 4.1.1.25). Catalysed by tyrosine decarboxylase / aspartate 1-decarboxylase: MmarC5_1547.
5. Tyramine => gamma-Glutamyltyramine. ATP + Tyramine + L-Glutamate <=> ADP + Orthophosphate + gamma-Glutamyltyramine (R10902, EC 6.3.4.24). Catalysed by tyramine---L-glutamate ligase: MmarC5_1043.
6. [5-(Aminomethyl)furan-3-yl]methyl diphosphate + gamma-Glutamyltyramine => (4-{4-[2-(gamma-L-Glutamylamino)ethyl]phenoxymethyl}furan-2-yl)methanamine. [5-(Aminomethyl)furan-3-yl]methyl diphosphate + gamma-Glutamyltyramine <=> (4-{4-[2-(gamma-L-Glutamylamino)ethyl]phenoxymethyl}furan-2-yl)methanamine + Diphosphate (R11040, EC 2.5.1.131). Catalysed by (4-(4-[2-(gamma-L-glutamylamino)ethyl]phenoxymethyl)furan-2-yl)methanamine synthase: MmarC5_1605.

NAD biosynthesis, aspartate => quinolinate => NAD (module M00115, partly present)
1. L-Aspartate => Iminoaspartate. L-Aspartate + NAD+ <=> Iminoaspartate + NADH + H+ (R07410, EC 1.4.1.21). Catalysed by aspartate dehydrogenase: MmarC5_0845. Alternatively: L-Aspartate + NADP+ <=> Iminoaspartate + NADPH + H+ (R07407, EC 1.4.1.21). Catalysed by aspartate dehydrogenase: MmarC5_0845.
2. Iminoaspartate => Quinolinate. Reaction R04292. No gene is listed for this step.
3. Quinolinate => Nicotinate D-ribonucleotide. Nicotinate D-ribonucleotide + Diphosphate + CO2 <=> Quinolinate + 5-Phospho-alpha-D-ribose 1-diphosphate (R03348, EC 2.4.2.19). Catalysed by nicotinate-nucleotide pyrophosphorylase (carboxylating): MmarC5_0685.
4. Nicotinate D-ribonucleotide => Deamino-NAD+. Reaction R03005. No gene is listed for this step.
5. Deamino-NAD+ => NAD+. ATP + Deamino-NAD+ + Ammonia <=> AMP + Diphosphate + NAD+ (R00189, EC 6.3.1.5). Catalysed by NAD+ synthase: MmarC5_0229.

Coenzyme F430 biosynthesis, sirohydrochlorin => coenzyme F430 (module M00836, partly present)
1. Sirohydrochlorin => Nickel-sirohydrochlorin. Sirohydrochlorin + Nickel(2+) <=> Nickel-sirohydrochlorin + 2 H+ (R11626, EC 4.99.1.11). Catalysed by sirohydrochlorin cobalto/nickelchelatase: MmarC5_1511.
2. Nickel-sirohydrochlorin => Nickel-sirohydrochlorin a,c-diamide. Reaction R11627. No gene is listed for this step.
3. Nickel-sirohydrochlorin a,c-diamide => 15,17(3)-Seco-F430-17(3)-acid. ATP + Nickel-sirohydrochlorin a,c-diamide + 3 Reduced acceptor + H2O <=> ADP + Orthophosphate + 15,17(3)-Seco-F430-17(3)-acid + 3 Acceptor (R11628, EC 6.3.3.7). Catalysed by Ni-sirohydrochlorin a,c-diamide reductive cyclase subunit CfbD: MmarC5_1209.
4. 15,17(3)-Seco-F430-17(3)-acid => Coenzyme F430. 15,17(3)-Seco-F430-17(3)-acid + ATP <=> Coenzyme F430 + ADP + Orthophosphate (R11629, EC 6.4.1.9). Catalysed by coenzyme F430 synthetase: MmarC5_1502.

Further reactions
- Adenylyl-[sulfur-carrier protein] => Thiocarboxy-[sulfur-carrier protein]. [Enzyme]-S-sulfanylcysteine + Adenylyl-[sulfur-carrier protein] + Reduced acceptor <=> AMP + Thiocarboxy-[sulfur-carrier protein] + [Enzyme]-cysteine + Acceptor (R07461, EC 2.8.1.4). Catalysed by tRNA uracil 4-sulfurtransferase: MmarC5_0224.
- 4-Hydroxy-3-polyprenylbenzoate => 2-Polyprenylphenol. 2-Polyprenylphenol + CO2 <=> 4-Hydroxy-3-polyprenylbenzoate (R04985, EC 4.1.1.98). Catalysed by flavin prenyltransferase: MmarC5_0024.
- Adenosyl cobyrinate a,c diamide => Adenosyl cobyrinate hexaamide. Adenosyl cobyrinate a,c diamide + 4 L-Glutamine + 4 ATP + 4 H2O <=> Adenosyl cobyrinate hexaamide + 4 L-Glutamate + 4 Orthophosphate + 4 ADP (R05225, EC 6.3.5.10). Catalysed by adenosylcobyric acid synthase: MmarC5_0375.
- Adenosyl cobyrinate hexaamide => Adenosyl cobinamide. ATP + Adenosyl cobyrinate hexaamide + (R)-1-Aminopropan-2-ol <=> ADP + Orthophosphate + Adenosyl cobinamide (R07302, EC 6.3.1.10). Catalysed by adenosylcobinamide-phosphate synthase: MmarC5_0758.
- Adenosyl cobyrinate hexaamide => Adenosyl cobinamide phosphate. Adenosyl cobyrinate hexaamide + D-1-Aminopropan-2-ol O-phosphate + ATP <=> Adenosyl cobinamide phosphate + ADP + Orthophosphate (R06529, EC 6.3.1.10). Catalysed by adenosylcobinamide-phosphate synthase: MmarC5_0758.
- Adenosine-GDP-cobinamide + alpha-Ribazole => Cobamide coenzyme. Cobamide coenzyme + GMP <=> Adenosine-GDP-cobinamide + alpha-Ribazole (R05223, EC 2.7.8.26). Catalysed by adenosylcobinamide-GDP ribazoletransferase: MmarC5_0745.
- D-Glucose 1-phosphate => UDP-glucose. UTP + D-Glucose 1-phosphate <=> Diphosphate + UDP-glucose (R00289, EC 2.7.7.9). Catalysed by UTP--glucose-1-phosphate uridylyltransferase: MmarC5_0493.
- UDP-glucose => UDP-glucuronate. UDP-glucose + H2O + 2 NAD+ <=> UDP-glucuronate + 2 NADH + 2 H+ (R00286, EC 1.1.1.22). Catalysed by UDPglucose 6-dehydrogenase: MmarC5_0495.
- Pimelate => Pimeloyl-CoA. ATP + Pimelate + CoA <=> AMP + Diphosphate + Pimeloyl-CoA (R03209, EC 6.2.1.14). Catalysed by 6-carboxyhexanoate--CoA ligase: MmarC5_0001.
- L-Valine <=> 3-Methyl-2-oxobutanoic acid. L-Valine + 2-Oxoglutarate <=> 3-Methyl-2-oxobutanoic acid + L-Glutamate (R01214, EC 2.6.1.42). Catalysed by branched-chain amino acid aminotransferase: MmarC5_1546.
- L-Aspartate => beta-Alanine. L-Aspartate <=> beta-Alanine + CO2 (R00489, EC 4.1.1.11). Catalysed by tyrosine decarboxylase / aspartate 1-decarboxylase: MmarC5_1547.
- 8-Amino-7-(carboxyamino)nonanoate => Dethiobiotin. 8-Amino-7-(carboxyamino)nonanoate + ATP <=> Dethiobiotin + ADP + Orthophosphate (R12934, EC 6.3.3.3). Catalysed by dethiobiotin synthetase: MmarC5_0003.
- D-Ribose 5-phosphate + D-Glyceraldehyde 3-phosphate + L-Glutamine => Pyridoxal phosphate. D-Ribose 5-phosphate + D-Glyceraldehyde 3-phosphate + L-Glutamine <=> Pyridoxal phosphate + L-Glutamate + 3 H2O + Orthophosphate (R10089, EC 4.3.3.6). Catalysed by pyridoxal 5'-phosphate synthase pdxS subunit: MmarC5_1573; pyridoxal 5'-phosphate synthase pdxT subunit: MmarC5_1753.
- 7,8-Dihydroneopterin 3'-triphosphate => 6-Pyruvoyltetrahydropterin. 7,8-Dihydroneopterin 3'-triphosphate <=> 6-Pyruvoyltetrahydropterin + Triphosphate (R04286, EC 4.2.3.12). Catalysed by 6-pyruvoyltetrahydropterin/6-carboxytetrahydropterin synthase: MmarC5_0341.
- 4-Methyl-5-(2-phosphooxyethyl)thiazole + 4-Amino-5-hydroxymethyl-2-methylpyrimidine diphosphate => Thiamin monophosphate. 4-Amino-5-hydroxymethyl-2-methylpyrimidine diphosphate + 4-Methyl-5-(2-phosphooxyethyl)thiazole <=> Diphosphate + Thiamin monophosphate (R03223, EC 2.5.1.3). Catalysed by thiamine-phosphate pyrophosphorylase: MmarC5_0446; hydroxymethylpyrimidine kinase / phosphomethylpyrimidine kinase / thiamine-phosphate diphosphorylase: MmarC5_1769.
- NAD+ => NADP+. ATP + NAD+ <=> ADP + NADP+ (R00104, EC 2.7.1.23). Catalysed by NAD+ kinase: MmarC5_0088.
- 6-Hydroxymethyl-7,8-dihydropterin diphosphate => N-[(7,8-Dihydropterin-6-yl)methyl]-4-(beta-D-ribofuranosyl)aniline 5'-phosphate. 6-Hydroxymethyl-7,8-dihydropterin diphosphate + 4-(beta-D-Ribofuranosyl)aniline 5'-phosphate <=> N-[(7,8-Dihydropterin-6-yl)methyl]-4-(beta-D-ribofuranosyl)aniline 5'-phosphate + Diphosphate (R10339, EC 2.5.1.105). Catalysed by 7,8-dihydropterin-6-yl-methyl-4-(beta-D-ribofuranosyl)aminobenzene 5'-phosphate synthase: MmarC5_1026.
- UDP-glucuronate <=> UDP-D-galacturonate (R01385, EC 5.1.3.6). Catalysed by UDP-glucuronate 4-epimerase: MmarC5_0496.
- 4-Amino-5-hydroxymethyl-2-methylpyrimidine => 4-Amino-2-methyl-5-(phosphooxymethyl)pyrimidine. ATP + 4-Amino-5-hydroxymethyl-2-methylpyrimidine <=> ADP + 4-Amino-2-methyl-5-(phosphooxymethyl)pyrimidine (R03471, EC 2.7.1.49). Catalysed by hydroxymethylpyrimidine kinase / phosphomethylpyrimidine kinase / thiamine-phosphate diphosphorylase: MmarC5_1769.
- 5-(2-Hydroxyethyl)-4-methylthiazole => 4-Methyl-5-(2-phosphooxyethyl)thiazole. ATP + 5-(2-Hydroxyethyl)-4-methylthiazole <=> ADP + 4-Methyl-5-(2-phosphooxyethyl)thiazole (R04448, EC 2.7.1.50). Catalysed by hydroxyethylthiazole kinase: MmarC5_0447.
- Enzyme N6-(dihydrolipoyl)lysine <=> Enzyme N6-(lipoyl)lysine. Enzyme N6-(dihydrolipoyl)lysine + NAD+ <=> Enzyme N6-(lipoyl)lysine + NADH + H+ (R07618, EC 1.8.1.4). Catalysed by dihydrolipoyl dehydrogenase: MmarC5_0261.
- L-Methionine => S-Adenosyl-L-methionine. Orthophosphate + Diphosphate + S-Adenosyl-L-methionine <=> ATP + L-Methionine + H2O (R00177, EC 2.5.1.6). Catalysed by S-adenosylmethionine synthetase: MmarC5_1768.
- 5,6,7,8-Tetrahydromethanopterin => Tetrahydrosarcinapterin. ATP + 5,6,7,8-Tetrahydromethanopterin + L-Glutamate <=> ADP + Orthophosphate + Tetrahydrosarcinapterin (R09594, EC 6.3.2.33). Catalysed by tetrahydromethanopterin:alpha-L-glutamate ligase: MmarC5_0874.

Modules complete in this genome
- Coenzyme M biosynthesis (M00358)
- Adenine ribonucleotide biosynthesis, IMP => ADP,ATP (M00049)
- De novo pyrimidine biosynthesis, glutamine (+ PRPP) => UMP (M00051)
- Pyrimidine ribonucleotide biosynthesis, UMP => UDP/UTP,CDP/CTP (M00052)
- F420 biosynthesis, archaea (M00378)
- Biotin biosynthesis, pimeloyl-ACP/CoA => biotin (M00123)
- 2-Oxocarboxylic acid chain extension, 2-oxoglutarate => 2-oxoadipate => 2-oxopimelate => 2-oxosuberate (M00608)
- Biotin biosynthesis, BioW pathway, pimelate => pimeloyl-CoA => biotin (M00577)
- Molybdenum cofactor biosynthesis, GTP => molybdenum cofactor (M00880)
- Pyridoxal phosphate biosynthesis, R5P + glyceraldehyde-3P + glutamine => pyridoxal-P (M00916)
- Thiamine biosynthesis, archaea, AIR (+ NAD+) => TMP/TPP (M00896)
- Cobalamin biosynthesis, anaerobic, uroporphyrinogen III => sirohydrochlorin => cobyrinate a,c-diamide (M00924)
